Phosphatidylinositol phosphate metabolism in Homo sapiens
Subsystem of blankName (saracardoso/Metabolic_Models), a genome-scale metabolic model of Homo sapiens. It holds 8 reactions and 9 genes.

1. Phosphatidylinositol-3,4-Bisphosphate 4-Phosphatase (MAR02782), EC 3.1.3.66
   H2O + phosphatidylinositol-4,5-bisphosphate => 1-phosphatidyl-1D-myo-inositol-5-phosphate + Pi  (nucleus)
   Evidence: PMID 11756679, 7556092, 7567999, 9295334, 9356448
   MetaNetX MNXR102717 Closed in the default model.

2. Phosphatidylinositol-3,4,5-Trisphosphate 3-Phosphatase (MAR02784), EC 3.1.3.67
   1-phosphatidyl-1D-myo-inositol-5-phosphate + H2O => PI pool + Pi  (nucleus)
   Evidence: PMID 7556092, 9367831
   MetaNetX MNXR103512 Closed in the default model.

3. Phospholipase D (MAR03779), EC 3.1.4.4
   H2O + PI pool => H+ + inositol + phosphatidate-LD-PI pool  (cytosol)
   Genes: PLD2
   Evidence: PMID 3135804
   MetaNetX MNXR103861 Closed in the default model.

4. Phospholipase D (MAR03786), EC 3.1.4.4
   H2O + PI pool => H+ + inositol + phosphatidate-LD-PI pool  (endoplasmic reticulum)
   Genes: PLD1
   Evidence: PMID 3135804
   MetaNetX MNXR103861 Closed in the default model.

5. Phosphatidylinositol-3,4-Bisphosphate 4-Phosphatase (MAR02781), EC 3.1.3.66
   H2O + phosphatidylinositol-4,5-bisphosphate <=> Pi + 1-phosphatidyl-1D-myo-inositol-5-phosphate  (mitochondria)
   Genes: OXSM
   Evidence: PMID 11756679, 7556092, 7567999, 9295334, 9356448
   MetaNetX MNXR102717

6. 1-Phosphatidylinositol 4-Kinase (MAR03303), EC 2.7.1.67
   ATP + 1-phosphatidyl-1D-myo-inositol-5-phosphate => ADP + H+ + phosphatidylinositol-4,5-bisphosphate  (mitochondria)
   Genes: PI4KB or PI4KA
   Evidence: PMID 10358929, 11493657, 7961848, 9211928
   MetaNetX MNXR102819

7. 1-Phosphatidylinositol-4-Phosphate 5-Kinase (MAR03004), EC 2.7.1.68
   ATP + phosphatidylinositol-3,5-bisphosphate => ADP + H+ + phosphatidylinositol-3,4,5-trisphosphate  (endoplasmic reticulum)
   Genes: PIP4K2A or PIP4K2C or PIP4K2B
   Evidence: PMID 10231032, 10358929, 11493657, 9211928
   MetaNetX MNXR103589

8. Phosphatidylinositol-3,4,5-Trisphosphate 3-Phosphatase (MAR03776), EC 3.1.3.67
   H2O + phosphatidylinositol-3,4,5-trisphosphate <=> phosphatidylinositol-3,5-bisphosphate + Pi  (endoplasmic reticulum)
   Genes: TPTE2
   Evidence: PMID 7556092
   MetaNetX MNXR103860

Genes: OXSM, PIP4K2A, PIP4K2C, PIP4K2B, PI4KB, PI4KA, TPTE2, PLD2, PLD1